YL58 (AGStecher/OMM12-Resource): chlorogenic acid biosynthesis II
Organism: Blautia producta
6 reactions and 1 gene.

reaction | equation | compartment | EC | gene rule | PMID
rxn01182_c0: 4-Coumarate:CoA ligase (AMP-forming) | ATP + CoA + 4-Coumarate → PPi + H+ + AMP + 4-Coumaroyl-CoA | cytosol | 6.2.1.12 | QQQ94150_1 | -
rxn01427_c0: Caffeate:CoA ligase (AMP-forming) | ATP + CoA + Caffeate → PPi + H+ + AMP + Caffeoyl-CoA | cytosol | 6.2.1.12 | QQQ94150_1 | -
rxn01571_c0: Ferulate:CoA ligase (AMP-forming) | ATP + CoA + Ferulate → PPi + H+ + AMP + Feruloyl-CoA | cytosol | 6.2.1.34 | QQQ94150_1 | -
rxn01590_c0: Sinapate:CoA ligase (AMP-forming) | ATP + CoA + Sinapate → PPi + H+ + AMP + Sinapoyl-CoA | cytosol | 6.2.1.12 | QQQ94150_1 | -
rxn01613_c0: trans-Cinnamate:CoA ligase (AMP-forming) | ATP + CoA + (E)-Cinnamate → PPi + H+ + AMP + Cinnamoyl-CoA | cytosol | 6.2.1.12 | QQQ94150_1 | -
rxn04437_c0: 4-coumarate:CoA ligase (AMP-forming) | ATP + CoA + 5-Hydroxyferulate → PPi + AMP + 5-Hydroxyferuloyl-CoA | cytosol | 6.2.1.12 | QQQ94150_1 | -